2-arachidonoylglycerol biosynthesis in an organism or community that the file does not name
Subsystem of GCA_003086375-draft (mjrimon/Sulfolobus-panGEM), a genome-scale metabolic model of an organism or community that the file does not name. It holds 5 reactions and 1 gene.

reaction | equation | compartment | EC | gene rule | PMID
Phosphatidylcholine cholinephosphohydrolase | H2O + Lecithin → H+ + Phosphocholine + 1,2-Diacyl-sn-glycerol | cytosol | 3.1.4.3 | PVU69704.1 | -
Phosphatidylglycerol cholinephosphohydrolase | H2O + Phosphatidylglycerol → H+ + 1,2-Diacyl-sn-glycerol + Glycerol-3-phosphate | cytosol | 3.1.4.3 | PVU69704.1 | -
Phosphatidylethanolamine ethanolaminephosphohydrolase | H2O + Phosphatidylethanolamine → 1,2-Diacyl-sn-glycerol + Phosphoethanolamine | cytosol | 3.1.4.3 | PVU69704.1 | -
1-Phosphatidyl-D-myo-inositol inositolphosphohydrolase | H2O + 1-Phosphatidyl-myo-inositol → H+ + 1,2-Diacyl-sn-glycerol + Inositol 1-phosphate | cytosol | 3.1.4.3 | PVU69704.1 | -
Plasmenylethanolamine ethanolamine phosphohydrolase | H2O + Plasmenylethanolamine → Phosphoethanolamine + 1-Alkenyl-2-acylglycerol | cytosol | 3.1.4.3 | PVU69704.1 | -